Reactions with no subsystem in Lactobacillus delbrueckii subsp. lactis (part 1 of 2)
Subsystem of Lactobacillus delbrueckii subsp. lactis strain KCTC 3035 (Tjmoutinho/Lactobacillus), a genome-scale metabolic model of Lactobacillus delbrueckii subsp. lactis. It holds 266 reactions and 182 genes.

1. N-Acyl-L-aspartate amidohydrolase (rxn00390_c), EC 3.5.1.15
   H2O + N-Acyl-L-aspartate ⇌ L-Aspartate + Carboxylic acid  (cytosol)
   Genes: 29397_._16_._peg_._1288

2. aminopeptidase (rxn12637_c), EC 3.4.13.18
   H2O + gly-asp-L ⇌ Glycine + L-Aspartate  (cytosol)
   Genes: 29397_._16_._peg_._1078 or 29397_._16_._peg_._316

3. Gly-Phe aminopeptidase (rxn12846_c), EC 3.4.11.2
   H2O + Gly-Phe ⇌ Glycine + L-Phenylalanine  (cytosol)
   Genes: 29397_._16_._peg_._1078 or 29397_._16_._peg_._316

4. aminopeptidase (rxn12641_c), EC 3.4.13.18
   H2O + L-alanylglycine ⇌ Glycine + L-Alanine  (cytosol)
   Genes: 29397_._16_._peg_._1078 or 29397_._16_._peg_._316

5. Gly-Try aminopeptidase (rxn12847_c), EC 3.4.11.2
   H2O + Gly-Tyr ⇌ Glycine + L-Tyrosine  (cytosol)
   Genes: 29397_._16_._peg_._1078 or 29397_._16_._peg_._316

6. aminopeptidase (rxn12646_c), EC 3.4.13.18
   H2O + Gly-Gln ⇌ Glycine + L-Glutamine  (cytosol)
   Genes: 29397_._16_._peg_._1078 or 29397_._16_._peg_._316

7. Gly-Cys aminopeptidase (rxn12844_c), EC 3.4.11.2
   H2O + Gly-Cys ⇌ Glycine + L-Cysteine  (cytosol)
   Genes: 29397_._16_._peg_._1078 or 29397_._16_._peg_._316

8. methionyl aminopeptidase (rxn12634_c)
   H2O + gly-glu-L ⇌ L-Glutamate + Glycine  (cytosol)
   Genes: 29397_._16_._peg_._1078 or 29397_._16_._peg_._316

9. 10-Formyltetrahydrofolate:L-glutamate ligase (ADP-forming) (rxn01210_c), EC 6.3.2.12, 6.3.2.17
   ATP + L-Glutamate + 10-Formyltetrahydrofolate → ADP + Phosphate + H+ + 10-Formyl-THF-L-glutamate  (cytosol)
   Genes: 29397_._16_._peg_._921 and 29397_._16_._peg_._921

10. methionyl aminopeptidase (rxn12640_c)
   H2O + ala-L-glu-L ⇌ L-Glutamate + L-Alanine  (cytosol)
   Genes: 29397_._16_._peg_._1078 or 29397_._16_._peg_._316

11. ATP:L-glutamate 1-phosphotransferase (rxn00181_c), EC 2.7.2.13
   ATP + L-Glutamate + H+ ⇌ ADP + L-Glutamyl 1-phosphate  (cytosol)
   Genes: 29397_._16_._peg_._1008

12. GramPositiveBiomass auto biomass (bio1)
   41.2914 ATP + 0.00793966 NAD + 0.00793966 NADP + 0.00793966 CoA + 0.00793966 FAD + 0.00793966 Pyridoxal phosphate + 0.00793966 S-Adenosyl-L-methionine + 0.261005 L-Glutamate + 0.00793966 Heme + 0.00793966 Mn2+ + 0.409331 Glycine + 0.00793966 Zn2+ + 0.267561 L-Alanine + 0.0424026 GTP + 0.323695 L-Lysine + 0.148326 L-Aspartate + 0.00793966 GSH + 0.00793966 Sulfate + 0.193398 L-Arginine + 0.0261242 CTP + 0.261005 L-Glutamine + 0.216753 L-Serine + 0.00793966 TPP + 0.00793966 Cu2+ + 0.113498 L-Methionine + 0.0282247 UTP + 0.00793966 Ca2+ + 0.0544956 L-Tryptophan + 0.176189 L-Phenylalanine + 41.257 H+ + 0.11104 L-Tyrosine + 0.056954 L-Cysteine + 0.00793966 Tetrahydrofolate + 0.00793966 Cl- + 0.34746 L-Leucine + 0.0134313 dATP + 0.00793966 Putrescine + 0.0819482 L-Histidine + 0.161028 L-Proline + 0.148326 L-Asparagine + 0.00793966 Co2+ + 0.307716 L-Valine + 0.186842 L-Threonine + 0.00793966 Calomide + 0.00793966 10-Formyltetrahydrofolate + 0.00793966 K+ + 0.00793966 Riboflavin + 0.0134421 dGTP + 0.00793966 Mg + 0.00793966 Spermidine + 0.270429 L-Isoleucine + 0.00793966 5-Methyltetrahydrofolate + 0.0134421 dCTP + 0.0134313 TTP + 0.00793966 Siroheme + 0.00180606 Bactoprenyl diphosphate + 0.00793966 Fe2+ + 0.00793966 fe3 + 0.00180606 tcam + 0.00793966 ACP + 0.00793966 2-Demethylmenaquinone 8 + 0.00793966 Menaquinone 8 + 0.00858713 phosphatidylethanolamine dioctadecanoyl + 0.00858713 Phosphatidylglycerol dioctadecanoyl + 0.00793966 Ubiquinone-8 + 0.00180606 Peptidoglycan polymer (n subunits) + 0.00180606 glycerol teichoic acid (n=45), linked, unsubstituted + 0.00180606 glycerol teichoic acid (n=45), linked, D-ala substituted + 0.00180606 glycerol teichoic acid (n=45), linked, glucose substituted + 0.00858713 Diisoheptadecanoylphosphatidylethanolamine + 0.00858713 Dianteisoheptadecanoylphosphatidylethanolamine + 0.00858713 Diisoheptadecanoylphosphatidylglycerol + 0.00858713 Dianteisoheptadecanoylphosphatidylglycerol + 0.00180606 Stearoyllipoteichoic acid (n=24), linked, unsubstituted + 0.00180606 Isoheptadecanoyllipoteichoic acid (n=24), linked, unsubstituted + 0.00180606 Anteisoheptadecanoyllipoteichoic acid (n=24), linked, unsubstituted + 0.00180606 Stearoyllipoteichoic acid (n=24), linked, glucose substituted + 0.00180606 Isoheptadecanoyllipoteichoic acid (n=24), linked, glucose substituted + 0.00180606 Anteisoheptadecanoyllipoteichoic acid (n=24), linked, glucose substituted + 0.00180606 Stearoyllipoteichoic acid (n=24), linked, N-acetyl-D-glucosamine + 0.00180606 Isoheptadecanoyllipoteichoic acid (n=24), linked, N-acetyl-D-glucosamine + 0.00180606 Anteisoheptadecanoyllipoteichoic acid (n=24), linked, N-acetyl-D-glucosamine + 0.00180606 Stearoyllipoteichoic acid (n=24), linked, D-alanine substituted + 0.00180606 Isoheptadecanoyllipoteichoic acid (n=24), linked, D-alanine substituted + 0.00180606 Anteisoheptadecanoyllipoteichoic acid (n=24), linked, D-alanine substituted + 0.00858713 Stearoylcardiolipin (B. subtilis) + 0.00858713 Isoheptadecanoylcardiolipin (B. subtilis) + 0.00858713 Anteisoheptadecanoylcardiolipin (B. subtilis) + Protein biosynthesis + DNA replication + RNA transcription → 45.354 H2O + 41.257 ADP + 41.2491 Phosphate + 0.184893 PPi + 0.00793966 Dimethylbenzimidazole + 0.00793966 Cobinamide + Biomass + 0.00793966 apo-ACP + 0.00722423 Peptidoglycan polymer (n-1 subunits)  (cytosol)

13. Peptidoglycan subunit synthesis (rxn10199_c)
   Undecaprenyl-diphospho-N-acetylmuramoyl--N-acetylglucosamine-L-ala-D-glu-meso-2-6-diaminopimeloyl-D-ala-D-ala + Peptidoglycan polymer (n-1 subunits) ⇌ Bactoprenyl diphosphate + Peptidoglycan polymer (n subunits)  (cytosol)
   Genes: 29397_._16_._peg_._193 or 29397_._16_._peg_._689

14. Teichoic acid (D-alanine substituted) export (rxn10196_c), EC 3.6.3.40
   Prenol-45n teichoic acid-alanine substituted + Peptidoglycan polymer (n-1 subunits) → H+ + Undecaprenylphosphate + glycerol teichoic acid (n=45), linked, D-ala substituted  (cytosol)

15. Teichoic acid (glucose substituted) export (rxn10195_c), EC 3.6.3.40
   Prenol-45n teichoic acid-glucose substituted + Peptidoglycan polymer (n-1 subunits) → H+ + Undecaprenylphosphate + glycerol teichoic acid (n=45), linked, glucose substituted  (cytosol)

16. Teichoic acid (unsubstituted) export (rxn10194_c), EC 3.6.3.40
   Prenol-45n teichoic acid + Peptidoglycan polymer (n-1 subunits) → H+ + Undecaprenylphosphate + glycerol teichoic acid (n=45), linked, unsubstituted  (cytosol)

17. methionyl aminopeptidase (rxn12644_c)
   H2O + ala-L-Thr-L ⇌ L-Alanine + L-Threonine  (cytosol)
   Genes: 29397_._16_._peg_._1078 or 29397_._16_._peg_._316

18. aminopeptidase (rxn12639_c), EC 3.4.13.18
   H2O + Ala-Gln ⇌ L-Alanine + L-Glutamine  (cytosol)
   Genes: 29397_._16_._peg_._1078 or 29397_._16_._peg_._316

19. aminopeptidase (rxn12633_c), EC 3.4.13.18
   H2O + ala-L-asp-L ⇌ L-Alanine + L-Aspartate  (cytosol)
   Genes: 29397_._16_._peg_._1078 or 29397_._16_._peg_._316

20. aminopeptidase (rxn12642_c), EC 3.4.13.18
   H2O + Ala-His ⇌ L-Alanine + L-Histidine  (cytosol)
   Genes: 29397_._16_._peg_._1078 or 29397_._16_._peg_._316

21. methionyl aminopeptidase (rxn12636_c)
   H2O + H+ + met-L-ala-L ⇌ L-Alanine + L-Methionine  (cytosol)
   Genes: 29397_._16_._peg_._1078 or 29397_._16_._peg_._316

22. aminopeptidase (rxn12635_c), EC 3.4.13.18
   H2O + Gly-Met ⇌ Glycine + L-Methionine  (cytosol)
   Genes: 29397_._16_._peg_._1078 or 29397_._16_._peg_._316

23. Gly-Leu aminopeptidase (rxn12845_c), EC 3.4.11.2
   H2O + Gly-Leu ⇌ Glycine + L-Leucine  (cytosol)
   Genes: 29397_._16_._peg_._1078 or 29397_._16_._peg_._316

24. Glycodeoxycholate amidohydrolase (rxn03094_c), EC 3.5.1.24
   H2O + Glycodeoxycholate ⇌ Glycine + Deoxycholate  (cytosol)
   Genes: 29397_._16_._peg_._1160 or 29397_._16_._peg_._1364 or 29397_._16_._peg_._1365

25. methionyl aminopeptidase (rxn12645_c)
   H2O + gly-asn-L ⇌ Glycine + L-Asparagine  (cytosol)
   Genes: 29397_._16_._peg_._1078 or 29397_._16_._peg_._316

26. Taurodeoxycholate amidohydrolase (rxn03095_c), EC 3.5.1.24
   H2O + Taurodeoxycholate ⇌ Taurine + Deoxycholate  (cytosol)
   Genes: 29397_._16_._peg_._1160 or 29397_._16_._peg_._1364 or 29397_._16_._peg_._1365

27. thiazole phosphate synthesis (rxn09310_c)
   ATP + L-Tyrosine + L-Cysteine + 1-deoxy-D-xylulose5-phosphate → H2O + CO2 + PPi + AMP + L-Alanine + 2 H+ + 4-Methyl-5--2-phosphoethyl-thiazole + 4-Hydroxy-benzylalcohol  (cytosol)
   Genes: 29397_._16_._peg_._895

28. O-Succinyl-L-homoserine succinate-lyase (adding cysteine) (rxn01816_c), EC 2.5.1.48
   Succinate + H+ + Cystathionine ⇌ L-Cysteine + O-Succinyl-L-homoserine  (cytosol)
   Genes: 29397_._16_._peg_._312

29. O-Acylcarnitine acylhydrolase (rxn06062_c), EC 3.1.1.28
   H2O + O-Acylcarnitine ⇌ Carboxylic acid + H+ + Carnitine  (cytosol)
   Genes: 29397_._16_._peg_._1050

30. rxn07056 (rxn07056_c), EC 3.5.1.1, 3.5.1.12, 3.5.1.19
   H2O + Amide ⇌ NH3 + Carboxylic acid  (cytosol)
   Genes: 29397_._16_._peg_._733

31. isohexadecanoyl-lipoteichoic acid synthesis (n=24), linked, unsubstituted (rxn10297_c), EC 2.7.8.12
   24 CDPglycerol + Diglucosyl-1,2 diisohexadecanoylglycerol ⇌ 24 CMP + 24 H+ + Isohexadecanoyllipoteichoic acid (n=24), linked, unsubstituted  (cytosol)
   Genes: 29397_._16_._peg_._1172

32. isohexadecanoyl-lipoteichoic acid synthesis (n=24), unlinked, D-alanine substituted (rxn10324_c)
   24 ATP + 24 D-Alanine + Isohexadecanoyllipoteichoic acid (n=24), linked, unsubstituted → 24 PPi + 24 AMP + 48 H+ + Isohexadecanoyllipoteichoic acid (n=24), linked, D-alanine substituted  (cytosol)
   Genes: 29397_._16_._peg_._1656

33. isohexadecanoyl-lipoteichoic acid synthesis (n=24), linked, glucose substituted (rxn10306_c), EC 2.4.1.52
   24 UDP-glucose + Isohexadecanoyllipoteichoic acid (n=24), linked, unsubstituted ⇌ 24 UDP + Isohexadecanoyllipoteichoic acid (n=24), linked, glucose substituted  (cytosol)
   Genes: 29397_._16_._peg_._1169

34. [Acyl-carrier-protein] acetyltransferase (rxn05457_c)
   CoA + Myristoyl-ACP ⇌ Myristoyl-CoA + ACP  (cytosol)
   Genes: 29397_._16_._peg_._763

35. stearyl-ACP:[acyl-carrier-protein] transferase (rxn05459_c), EC 2.3.1.3
   CoA + H+ + Octodecanoyl-ACP ⇌ strcoa + ACP  (cytosol)
   Genes: 29397_._16_._peg_._763

36. 13-methyl-tetra-decanoyl-ACP:[acyl-carrier-protein] transferase (rxn05453_c), EC 2.3.1.0
   CoA + 2 H+ + 13-methyl-tetra-decanoyl-ACP ⇌ fa3coa + ACP  (cytosol)
   Genes: 29397_._16_._peg_._763

37. 2-methylbutanoyl-CoA:[acyl-carrier-protein] transferase (rxn05358_c), EC 2.3.1.0
   2-Methylbutyryl-CoA + ACP ⇌ CoA + H+ + 2-methylbutyryl-ACP  (cytosol)
   Genes: 29397_._16_._peg_._763

38. 4-methyl-3-oxo-hexanoyl-ACP:malonyl-[acyl-carrier-protein] C-acyltransferase (decarboxylating) (rxn05359_c), EC 2.3.1.0
   Malonyl-acyl-carrierprotein- + 2-methylbutyryl-ACP → CO2 + ACP + 4-methyl-3-oxo-hexanoyl-ACP  (cytosol)
   Genes: 29397_._16_._peg_._761 and 29397_._16_._peg_._765

39. 2-methylpropionyl-CoA:[acyl-carrier-protein] transferase (rxn05408_c), EC 2.3.1.0
   Isobutyryl-CoA + ACP ⇌ CoA + H+ + isobutyryl-ACP  (cytosol)
   Genes: 29397_._16_._peg_._763

40. 2-methylpropionyl-ACP:malonyl-[acyl-carrier-protein] C-acyltransferase (decarboxylating) (rxn05409_c), EC 2.3.1.0
   Malonyl-acyl-carrierprotein- + isobutyryl-ACP → CO2 + ACP + 4-methyl-3-oxo-pentanoyl-ACP  (cytosol)
   Genes: 29397_._16_._peg_._761 and 29397_._16_._peg_._765

41. 14-methyl-hexa-decanoyl-ACP:[acyl-carrier-protein] transferase (rxn05452_c), EC 2.3.1.0
   CoA + 2 H+ + 14-methyl-hexa-decanoyl-ACP ⇌ fa12coa + ACP  (cytosol)
   Genes: 29397_._16_._peg_._763

42. anteisoheptadecanoyl-1-acylglycerol-3-phosphate O-acyltransferase (rxn10215_c), EC 2.3.1.51
   fa12coa + 1-anteisoheptadecanoyl-sn-glycerol 3-phosphate → CoA + H+ + 1,2-dianteisoheptadecanoyl-sn-glycerol 3-phosphate  (cytosol)

43. anteisoheptadecanoyl-phosphatidate cytidylyltransferase (rxn10221_c), EC 2.7.7.41
   CTP + 1,2-dianteisoheptadecanoyl-sn-glycerol 3-phosphate ⇌ PPi + H+ + CDP-1,2-dianteisoheptadecanoylglycerol  (cytosol)
   Genes: 29397_._16_._peg_._385

44. anteisoheptadecanoyl-CDPdiacylglycerol:sn-glycerol-3-phosphate 3-phosphatidyltransferase (rxn10260_c), EC 2.7.8.5
   Glycerol-3-phosphate + CDP-1,2-dianteisoheptadecanoylglycerol ⇌ CMP + Dianteisoheptadecanoylphosphatidylglycerophosphate  (cytosol)
   Genes: 29397_._16_._peg_._1040

45. anteisoheptadecanoyl-Phosphatidylglycerophosphate phosphohydrolase (rxn10266_c), EC 3.1.3.27
   H2O + Dianteisoheptadecanoylphosphatidylglycerophosphate → Phosphate + H+ + Dianteisoheptadecanoylphosphatidylglycerol  (cytosol)

46. anteisoheptadecanoyl-cardiolipin synthase (rxn10338_c)
   2 Dianteisoheptadecanoylphosphatidylglycerol → Glycerol + Anteisoheptadecanoylcardiolipin (B. subtilis)  (cytosol)

47. Glycerophosphodiester phosphodiesterase (Glycerophosphoglycerol) (rxn08669_c), EC 3.1.4.46
   H2O + Glycerophosphoglycerol ⇌ H+ + Glycerol-3-phosphate + Glycerol  (cytosol)
   Genes: 29397_._16_._peg_._1862 or 29397_._16_._peg_._1868

48. isopentadecanoyl-CDPdiacylglycerol:sn-glycerol-3-phosphate 3-phosphatidyltransferase (rxn10262_c), EC 2.7.8.5
   Glycerol-3-phosphate + CDP-1,2-diisopentadecanoylglycerol ⇌ CMP + Diisopentadecanoylphosphatidylglycerophosphate  (cytosol)
   Genes: 29397_._16_._peg_._1040

49. anteisopentadecanoyl-CDPdiacylglycerol:sn-glycerol-3-phosphate 3-phosphatidyltransferase (rxn10263_c), EC 2.7.8.5
   Glycerol-3-phosphate + CDP-1,2-dianteisopentadecanoylglycerol ⇌ CMP + Dianteisopentadecanoylphosphatidylglycerophosphate  (cytosol)
   Genes: 29397_._16_._peg_._1040

50. Phosphatidylglycerol synthase (n-C16:0) (rxn09111_c), EC 2.7.8.5
   Glycerol-3-phosphate + CDP-1,2-dihexadecanoylglycerol ⇌ CMP + Phosphatidylglycerophosphate dihexadecanoyl  (cytosol)
   Genes: 29397_._16_._peg_._1040

51. Phosphatidylglycerol synthase (n-C18:1) (rxn09114_c), EC 2.7.8.5
   Glycerol-3-phosphate + CDP-1,2-dioctadec-11-enoylglycerol ⇌ CMP + Phosphatidylglycerophosphate dioctadec-11-enoyl  (cytosol)
   Genes: 29397_._16_._peg_._1040

52. isohexadecanoyl-CDPdiacylglycerol:sn-glycerol-3-phosphate 3-phosphatidyltransferase (rxn10264_c), EC 2.7.8.5
   Glycerol-3-phosphate + CDP-1,2-diisohexadecanoylglycerol ⇌ CMP + Diisohexadecanoylphosphatidylglycerophosphate  (cytosol)
   Genes: 29397_._16_._peg_._1040

53. Phosphatidylglycerol synthase (n-C18:0) (rxn09113_c), EC 2.7.8.5
   Glycerol-3-phosphate + CDP-1,2-dioctadecanoylglycerol ⇌ CMP + Phosphatidylglycerophosphate dioctadecanoyl  (cytosol)
   Genes: 29397_._16_._peg_._1040

54. Phosphatidylglycerol synthase (n-C14:1) (rxn09110_c), EC 2.7.8.5
   Glycerol-3-phosphate + CDP-1,2-ditetradec-7-enoylglycerol ⇌ CMP + Phosphatidylglycerophosphate ditetradec-7-enoyl  (cytosol)
   Genes: 29397_._16_._peg_._1040

55. Phosphatidylglycerol synthase (n-C14:0) (rxn09109_c), EC 2.7.8.5
   Glycerol-3-phosphate + CDP-1,2-ditetradecanoylglycerol ⇌ CMP + Phosphatidylglycerophosphate ditetradecanoyl  (cytosol)
   Genes: 29397_._16_._peg_._1040

56. isoheptadecanoyl-CDPdiacylglycerol:sn-glycerol-3-phosphate 3-phosphatidyltransferase (rxn10259_c), EC 2.7.8.5
   Glycerol-3-phosphate + CDP-1,2-diisoheptadecanoylglycerol ⇌ CMP + Diisoheptadecanoylphosphatidylglycerophosphate  (cytosol)
   Genes: 29397_._16_._peg_._1040

57. isoheptadecanoyl-Phosphatidylglycerophosphate phosphohydrolase (rxn10265_c), EC 3.1.3.27
   H2O + Diisoheptadecanoylphosphatidylglycerophosphate → Phosphate + H+ + Diisoheptadecanoylphosphatidylglycerol  (cytosol)

58. isoheptadecanoyl-cardiolipin synthase (rxn10337_c)
   2 Diisoheptadecanoylphosphatidylglycerol → Glycerol + Isoheptadecanoylcardiolipin (B. subtilis)  (cytosol)

59. isotetradecanoyl-CDPdiacylglycerol:sn-glycerol-3-phosphate 3-phosphatidyltransferase (rxn10261_c), EC 2.7.8.5
   Glycerol-3-phosphate + CDP-1,2-diisotetradecanoylglycerol ⇌ CMP + Diisotetradecanoylphosphatidylglycerophosphate  (cytosol)
   Genes: 29397_._16_._peg_._1040

60. Phosphatidylglycerol synthase (n-C12:0) (rxn09108_c), EC 2.7.8.5
   Glycerol-3-phosphate + CDP-1,2-didodecanoylglycerol ⇌ CMP + Phosphatidylglycerophosphate didodecanoyl  (cytosol)
   Genes: 29397_._16_._peg_._1040

61. Phosphatidylglycerol synthase (n-C16:1) (rxn09112_c), EC 2.7.8.5
   Glycerol-3-phosphate + CDP-1,2-dihexadec-9-enoylglycerol ⇌ CMP + Phosphatidylglycerophosphate dihexadec-9-enoyl  (cytosol)
   Genes: 29397_._16_._peg_._1040

62. Lysophospholipase L2 (2-acylglycerophosphotidate, n-C18:0) (rxn08822_c), EC 3.1.1.5
   2 H+ + Glycerol-3-phosphate + ocdca → H2O + 2-octadecanoyl-sn-glycerol 3-phosphate  (cytosol)

63. Phospholipase A1 (phosphatidate, n-C18:0) (periplasm) (rxn09128_c), EC 3.1.1.32
   H+ + ocdca + 2-octadecanoyl-sn-glycerol 3-phosphate → H2O + 1,2-dioctadecanoyl-sn-glycerol 3-phosphate  (cytosol)

64. CDP-diacylglycerol synthetase (n-C18:0) (rxn08311_c), EC 2.7.7.41
   CTP + 1,2-dioctadecanoyl-sn-glycerol 3-phosphate ⇌ PPi + H+ + CDP-1,2-dioctadecanoylglycerol  (cytosol)
   Genes: 29397_._16_._peg_._385

65. diacylglycerol kinase (n-C18:0) (rxn08299_c), EC 2.7.1.107
   ADP + 1,2-dioctadecanoyl-sn-glycerol 3-phosphate → ATP + 1,2-Diacyl-sn-glycerol dioctadecanoyl  (cytosol)

66. stearoyl-UDP-glucosyltransferase (monoglucosyl) (rxn10282_c)
   UDP-glucose + 1,2-Diacyl-sn-glycerol dioctadecanoyl → UDP + Monoglucosyl-1,2 distearoylglycerol  (cytosol)

67. stearoyl-UDP-glucosyltransferase (diglucosyl) (rxn10273_c)
   UDP-glucose + Monoglucosyl-1,2 distearoylglycerol → UDP + Diglucosyl-1,2 distearoylglycerol  (cytosol)

68. stearoyl-lipoteichoic acid synthesis (n=24), linked, unsubstituted (rxn10291_c), EC 2.7.8.12
   24 CDPglycerol + Diglucosyl-1,2 distearoylglycerol ⇌ 24 CMP + 24 H+ + Stearoyllipoteichoic acid (n=24), linked, unsubstituted  (cytosol)
   Genes: 29397_._16_._peg_._1172

69. stearoyl-lipoteichoic acid synthesis (n=24), linked, glucose substituted (rxn10300_c), EC 2.4.1.52
   24 UDP-glucose + Stearoyllipoteichoic acid (n=24), linked, unsubstituted ⇌ 24 UDP + Stearoyllipoteichoic acid (n=24), linked, glucose substituted  (cytosol)
   Genes: 29397_._16_._peg_._1169

70. stearoyl-lipoteichoic acid synthesis (n=24), unlinked, D-alanine substituted (rxn10318_c)
   24 ATP + 24 D-Alanine + Stearoyllipoteichoic acid (n=24), linked, unsubstituted → 24 PPi + 24 AMP + 48 H+ + Stearoyllipoteichoic acid (n=24), linked, D-alanine substituted  (cytosol)
   Genes: 29397_._16_._peg_._1656

71. stearoyl-lipoteichoic acid synthesis (n=24), linked, N-acetylglucosamine substituted (rxn10309_c), EC 2.7.8.-
   24 UDP-N-acetylglucosamine + Stearoyllipoteichoic acid (n=24), linked, unsubstituted → 24 UDP + Stearoyllipoteichoic acid (n=24), linked, N-acetyl-D-glucosamine  (cytosol)

72. anteisoheptadecanoyl-glycerol-3-phosphate O-acyltransferase (rxn10206_c), EC 2.3.1.15
   Glycerol-3-phosphate + fa12coa → CoA + 1-anteisoheptadecanoyl-sn-glycerol 3-phosphate  (cytosol)

73. isoheptadecanoyl-glycerol-3-phosphate O-acyltransferase (rxn10205_c), EC 2.3.1.15
   Glycerol-3-phosphate + fa11coa → CoA + 1-isoheptadecanoyl-sn-glycerol 3-phosphate  (cytosol)

74. isoheptadecanoyl-1-acylglycerol-3-phosphate O-acyltransferase (rxn10214_c), EC 2.3.1.51
   fa11coa + 1-isoheptadecanoyl-sn-glycerol 3-phosphate → CoA + H+ + 1,2-diisoheptadecanoyl-sn-glycerol 3-phosphate  (cytosol)

75. isoheptadecanoyl-phosphatidate cytidylyltransferase (rxn10220_c), EC 2.7.7.41
   CTP + 1,2-diisoheptadecanoyl-sn-glycerol 3-phosphate ⇌ PPi + H+ + CDP-1,2-diisoheptadecanoylglycerol  (cytosol)
   Genes: 29397_._16_._peg_._385

76. isoheptadecanoyl-CDPdiacylglycerol-serine O-phosphatidyltransferase (rxn10226_c), EC 2.7.8.8
   L-Serine + CDP-1,2-diisoheptadecanoylglycerol → CMP + 2 H+ + Diisoheptadecanoylphosphatidylserine  (cytosol)

77. isoheptadecanoyl-phosphatidylserine decarboxylase (rxn10232_c), EC 4.1.1.65
   2 H+ + Diisoheptadecanoylphosphatidylserine → CO2 + Diisoheptadecanoylphosphatidylethanolamine  (cytosol)

78. isoheptadecanoyl-Diacylglycerol kinase (rxn10253_c), EC 2.7.1.107
   ADP + 1,2-diisoheptadecanoyl-sn-glycerol 3-phosphate → ATP + 1,2-Diisoheptadecanoyl-sn-glycerol  (cytosol)

79. isoheptadecanoyl-UDP-glucosyltransferase (monoglucosyl) (rxn10283_c)
   UDP-glucose + 1,2-Diisoheptadecanoyl-sn-glycerol → UDP + Monoglucosyl-1,2 diisoheptadecanoylglycerol  (cytosol)

80. isoheptadecanoyl-UDP-glucosyltransferase (diglucosyl) (rxn10274_c)
   UDP-glucose + Monoglucosyl-1,2 diisoheptadecanoylglycerol → UDP + Diglucosyl-1,2 diisoheptadecanoylglycerol  (cytosol)

81. isoheptadecanoyl-lipoteichoic acid synthesis (n=24), linked, unsubstituted (rxn10292_c), EC 2.7.8.12
   24 CDPglycerol + Diglucosyl-1,2 diisoheptadecanoylglycerol ⇌ 24 CMP + 24 H+ + Isoheptadecanoyllipoteichoic acid (n=24), linked, unsubstituted  (cytosol)
   Genes: 29397_._16_._peg_._1172

82. isoheptadecanoyl-lipoteichoic acid synthesis (n=24), linked, glucose substituted (rxn10301_c), EC 2.4.1.52
   24 UDP-glucose + Isoheptadecanoyllipoteichoic acid (n=24), linked, unsubstituted ⇌ 24 UDP + Isoheptadecanoyllipoteichoic acid (n=24), linked, glucose substituted  (cytosol)
   Genes: 29397_._16_._peg_._1169

83. isoheptadecanoyl-lipoteichoic acid synthesis (n=24), unlinked, D-alanine substituted (rxn10319_c)
   24 ATP + 24 D-Alanine + Isoheptadecanoyllipoteichoic acid (n=24), linked, unsubstituted → 24 PPi + 24 AMP + 48 H+ + Isoheptadecanoyllipoteichoic acid (n=24), linked, D-alanine substituted  (cytosol)
   Genes: 29397_._16_._peg_._1656

84. isoheptadecanoyl-lipoteichoic acid synthesis (n=24), linked, N-acetylglucosamine substituted (rxn10310_c), EC 2.7.8.-
   24 UDP-N-acetylglucosamine + Isoheptadecanoyllipoteichoic acid (n=24), linked, unsubstituted → 24 UDP + Isoheptadecanoyllipoteichoic acid (n=24), linked, N-acetyl-D-glucosamine  (cytosol)

85. anteisoheptadecanoyl-CDPdiacylglycerol-serine O-phosphatidyltransferase (rxn10227_c), EC 2.7.8.8
   L-Serine + CDP-1,2-dianteisoheptadecanoylglycerol → CMP + 2 H+ + Dianteisoheptadecanoylphosphatidylserine  (cytosol)

86. anteisoheptadecanoyl-phosphatidylserine decarboxylase (rxn10233_c), EC 4.1.1.65
   2 H+ + Dianteisoheptadecanoylphosphatidylserine → CO2 + Dianteisoheptadecanoylphosphatidylethanolamine  (cytosol)

87. anteisoheptadecanoyl-Diacylglycerol kinase (rxn10254_c), EC 2.7.1.107
   ADP + 1,2-dianteisoheptadecanoyl-sn-glycerol 3-phosphate → ATP + 1,2-Dianteisoheptadecanoyl-sn-glycerol  (cytosol)

88. anteisoheptadecanoyl-UDP-glucosyltransferase (monoglucosyl) (rxn10284_c)
   UDP-glucose + 1,2-Dianteisoheptadecanoyl-sn-glycerol → UDP + Monoglucosyl-1,2 dianteisoheptadecanoylglycerol  (cytosol)

89. anteisoheptadecanoyl-UDP-glucosyltransferase (diglucosyl) (rxn10275_c)
   UDP-glucose + Monoglucosyl-1,2 dianteisoheptadecanoylglycerol → UDP + Diglucosyl-1,2 dianteisoheptadecanoylglycerol  (cytosol)

90. anteisoheptadecanoyl-lipoteichoic acid synthesis (n=24), linked, unsubstituted (rxn10293_c), EC 2.7.8.12
   24 CDPglycerol + Diglucosyl-1,2 dianteisoheptadecanoylglycerol ⇌ 24 CMP + 24 H+ + Anteisoheptadecanoyllipoteichoic acid (n=24), linked, unsubstituted  (cytosol)
   Genes: 29397_._16_._peg_._1172

91. anteisoheptadecanoyl-lipoteichoic acid synthesis (n=24), linked, glucose substituted (rxn10302_c), EC 2.4.1.52
   24 UDP-glucose + Anteisoheptadecanoyllipoteichoic acid (n=24), linked, unsubstituted ⇌ 24 UDP + Anteisoheptadecanoyllipoteichoic acid (n=24), linked, glucose substituted  (cytosol)
   Genes: 29397_._16_._peg_._1169

92. anteisoheptadecanoyl-lipoteichoic acid synthesis (n=24), unlinked, D-alanine substituted (rxn10320_c)
   24 ATP + 24 D-Alanine + Anteisoheptadecanoyllipoteichoic acid (n=24), linked, unsubstituted → 24 PPi + 24 AMP + 48 H+ + Anteisoheptadecanoyllipoteichoic acid (n=24), linked, D-alanine substituted  (cytosol)
   Genes: 29397_._16_._peg_._1656

93. anteisoheptadecanoyl-lipoteichoic acid synthesis (n=24), linked, N-acetylglucosamine substituted (rxn10311_c), EC 2.7.8.-
   24 UDP-N-acetylglucosamine + Anteisoheptadecanoyllipoteichoic acid (n=24), linked, unsubstituted → 24 UDP + Anteisoheptadecanoyllipoteichoic acid (n=24), linked, N-acetyl-D-glucosamine  (cytosol)

94. 12-methyl-tetra-decanoyl-ACP:[acyl-carrier-protein] transferase (rxn05451_c), EC 2.3.1.0
   CoA + 2 H+ + 12-methyl-tetra-decanoyl-ACP ⇌ fa4coa + ACP  (cytosol)
   Genes: 29397_._16_._peg_._763

95. 12-methyl-tridecanoyl-ACP:[acyl-carrier-protein] transferase (rxn05455_c), EC 2.3.1.0
   CoA + 2 H+ + 12-methyl-tridecanoyl-ACP ⇌ fa1coa + ACP  (cytosol)
   Genes: 29397_._16_._peg_._763

96. 15-methyl-hexa-decanoyl-ACP:[acyl-carrier-protein] transferase (rxn05454_c), EC 2.3.1.0
   CoA + 2 H+ + 15-methyl-hexa-decanoyl-ACP ⇌ fa11coa + ACP  (cytosol)
   Genes: 29397_._16_._peg_._763

97. 14-methyl-pentadecanoyl-ACP:[acyl-carrier-protein] transferase (rxn05456_c), EC 2.3.1.0
   CoA + 2 H+ + 14-methyl-pentadecanoyl-ACP ⇌ fa6coa + ACP  (cytosol)
   Genes: 29397_._16_._peg_._763

98. 3-methylbutanoyl-CoA:[acyl-carrier-protein] transferase (rxn05383_c), EC 2.3.1.0
   Isovaleryl-CoA + ACP ⇌ CoA + H+ + isovaleryl-ACP  (cytosol)
   Genes: 29397_._16_._peg_._763

99. 3-methylbutanoyl-ACP:malonyl-[acyl-carrier-protein] C-acyltransferase (decarboxylating) (rxn05384_c), EC 2.3.1.0
   Malonyl-acyl-carrierprotein- + isovaleryl-ACP → CO2 + ACP + 5-methyl-3-oxo-hexanoyl-ACP  (cytosol)
   Genes: 29397_._16_._peg_._761 and 29397_._16_._peg_._765

100. 5-methyl-3-oxo-hexanoyl-ACP:NADP+ oxidoreductase (rxn05385_c), EC 1.1.1.0
   NADPH + H+ + 5-methyl-3-oxo-hexanoyl-ACP → NADP + 5-methyl-3-hydroxy-hexanoyl-ACP  (cytosol)

101. 5-methyl-3-hydroxy-hexanoyl-ACP hydro-lyase (rxn05386_c), EC 4.2.1.0
   5-methyl-3-hydroxy-hexanoyl-ACP → H2O + 5-methyl-trans-hex-2-enoyl-ACP  (cytosol)

102. 5-methyl-trans-hex-2-enoyl-ACP:NAD+ oxidoreductase (A-specific) (rxn05439_c), EC 1.3.1.0
   NADH + H+ + 5-methyl-trans-hex-2-enoyl-ACP → NAD + 5-methyl-hexanoyl-ACP  (cytosol)
   Genes: 29397_._16_._peg_._755

103. 5-methyl-hexanoyl-ACP:malonyl-[acyl-carrier-protein] C-acyltransferase (decarboxylating) (rxn05388_c), EC 2.3.1.0
   Malonyl-acyl-carrierprotein- + 5-methyl-hexanoyl-ACP → CO2 + ACP + 7-methyl-3-oxo-octanoyl-ACP  (cytosol)
   Genes: 29397_._16_._peg_._761 and 29397_._16_._peg_._765

104. 7-methyl-3-oxo-octanoyl-ACP:NADP+ oxidoreductase (rxn05389_c), EC 1.1.1.0
   NADPH + H+ + 7-methyl-3-oxo-octanoyl-ACP → NADP + 7-methyl-3-hydroxy-octanoyl-ACP  (cytosol)

105. 7-methyl-3-hydroxy-octanoyl-ACP hydro-lyase (rxn05390_c), EC 4.2.1.0
   7-methyl-3-hydroxy-octanoyl-ACP → H2O + 7-methyl-trans-oct-2-enoyl-ACP  (cytosol)

106. 7-methyl-trans-oct-2-enoyl-ACP:NAD+ oxidoreductase (A-specific) (rxn05440_c), EC 1.3.1.0
   NADH + H+ + 7-methyl-trans-oct-2-enoyl-ACP → NAD + 7-methyl-octanoyl-ACP  (cytosol)
   Genes: 29397_._16_._peg_._755

107. 7-methyl-octanoyl-ACP:malonyl-[acyl-carrier-protein] C-acyltransferase (decarboxylating) (rxn05392_c), EC 2.3.1.0
   Malonyl-acyl-carrierprotein- + 7-methyl-octanoyl-ACP → CO2 + ACP + 9-methyl-3-oxo-decanoyl-ACP  (cytosol)
   Genes: 29397_._16_._peg_._761 and 29397_._16_._peg_._765

108. 9-methyl-3-oxo-decanoyl-ACP:NADP+ oxidoreductase (rxn05393_c), EC 1.1.1.0
   NADPH + H+ + 9-methyl-3-oxo-decanoyl-ACP → NADP + 9-methyl-3-hydroxy-decanoyl-ACP  (cytosol)

109. 9-methyl-3-hydroxy-decanoyl-ACP hydro-lyase (rxn05394_c), EC 4.2.1.0
   9-methyl-3-hydroxy-decanoyl-ACP → H2O + 9-methyl-trans-dec-2-enoyl-ACP  (cytosol)

110. 9-methyl-trans-dec-2-enoyl-ACP:NAD+ oxidoreductase (A-specific) (rxn05441_c), EC 1.3.1.0
   NADH + H+ + 9-methyl-trans-dec-2-enoyl-ACP → NAD + 9-methyl-decanoyl-ACP  (cytosol)
   Genes: 29397_._16_._peg_._755

111. 9-methyl-decanoyl-ACP:malonyl-[acyl-carrier-protein] C-acyltransferase (decarboxylating) (rxn05396_c), EC 2.3.1.0
   Malonyl-acyl-carrierprotein- + 9-methyl-decanoyl-ACP → CO2 + ACP + 11-methyl-3-oxo-dodecanoyl-ACP  (cytosol)
   Genes: 29397_._16_._peg_._761 and 29397_._16_._peg_._765

112. 11-methyl-3-oxo-dodecanoyl-ACP:NADP+ oxidoreductase (rxn05397_c), EC 1.1.1.0
   NADPH + H+ + 11-methyl-3-oxo-dodecanoyl-ACP → NADP + 11-methyl-3-hydroxy-dodecanoyl-ACP  (cytosol)

113. 11-methyl-3-hydroxy-dodecanoyl-ACP hydro-lyase (rxn05398_c), EC 4.2.1.0
   11-methyl-3-hydroxy-dodecanoyl-ACP → H2O + 11-methyl-trans-dodec-2-enoyl-ACP  (cytosol)

114. 11-methyl-trans-dodec-2-enoyl-ACP:NAD+ oxidoreductase (A-specific) (rxn05442_c), EC 1.3.1.0
   NADH + H+ + 11-methyl-trans-dodec-2-enoyl-ACP → NAD + 11-methyl-dodecanoyl-ACP  (cytosol)
   Genes: 29397_._16_._peg_._755

115. 11-methyl-dodecanoyl-ACP:malonyl-[acyl-carrier-protein] C-acyltransferase (decarboxylating) (rxn05400_c), EC 2.3.1.0
   Malonyl-acyl-carrierprotein- + 11-methyl-dodecanoyl-ACP → CO2 + ACP + 13-methyl-3-oxo-tetra-decanoyl-ACP  (cytosol)
   Genes: 29397_._16_._peg_._761 and 29397_._16_._peg_._765

116. 13-methyl-3-oxo-tetra-decanoyl-ACP:NADP+ oxidoreductase (rxn05401_c), EC 1.1.1.0
   NADPH + H+ + 13-methyl-3-oxo-tetra-decanoyl-ACP → NADP + 13-methyl-3-hydroxy-tetra-decanoyl-ACP  (cytosol)

117. 13-methyl-3-hydroxy-tetra-decanoyl-ACP hydro-lyase (rxn05402_c), EC 4.2.1.0
   13-methyl-3-hydroxy-tetra-decanoyl-ACP → H2O + 13-methyl-trans-tetra-dec-2-enoyl-ACP  (cytosol)

118. 13-methyl-trans-tetra-dec-2-enoyl-ACP:NAD+ oxidoreductase (A-specific) (rxn05443_c), EC 1.3.1.0
   NADH + H+ + 13-methyl-trans-tetra-dec-2-enoyl-ACP → NAD + 13-methyl-tetra-decanoyl-ACP  (cytosol)
   Genes: 29397_._16_._peg_._755

119. 13-methyl-tetra-decanoyl-ACP:malonyl-[acyl-carrier-protein] C-acyltransferase (decarboxylating) (rxn05404_c), EC 2.3.1.0
   Malonyl-acyl-carrierprotein- + 13-methyl-tetra-decanoyl-ACP → CO2 + ACP + 15-methyl-3-oxo-hexa-decanoyl-ACP  (cytosol)
   Genes: 29397_._16_._peg_._761 and 29397_._16_._peg_._765

120. 15-methyl-3-oxo-hexa-decanoyl-ACP:NADP+ oxidoreductase (rxn05405_c), EC 1.1.1.0
   NADPH + H+ + 15-methyl-3-oxo-hexa-decanoyl-ACP → NADP + 15-methyl-3-hydroxy-hexa-decanoyl-ACP  (cytosol)

121. 15-methyl-3-hydroxy-hexa-decanoyl-ACP hydro-lyase (rxn05406_c), EC 4.2.1.0
   15-methyl-3-hydroxy-hexa-decanoyl-ACP → H2O + 15-methyl-trans-hexa-dec-2-enoyl-ACP  (cytosol)

122. 15-methyl-trans-hexa-dec-2-enoyl-ACP:NAD+ oxidoreductase (A-specific) (rxn05444_c), EC 1.3.1.0
   NADH + H+ + 15-methyl-trans-hexa-dec-2-enoyl-ACP → NAD + 15-methyl-hexa-decanoyl-ACP  (cytosol)
   Genes: 29397_._16_._peg_._755

123. 4-methyl-3-oxo-hexanoyl-ACP:NADP+ oxidoreductase (rxn05360_c), EC 1.1.1.0
   NADPH + H+ + 4-methyl-3-oxo-hexanoyl-ACP → NADP + 4-methyl-3-hydroxy-hexanoyl-ACP  (cytosol)

124. 4-methyl-3-hydroxy-hexanoyl-ACP hydro-lyase (rxn05361_c), EC 4.2.1.0
   4-methyl-3-hydroxy-hexanoyl-ACP → H2O + 4-methyl-trans-hex-2-enoyl-ACP  (cytosol)

125. 4-methyl-trans-hex-2-enoyl-ACP:NAD+ oxidoreductase (A-specific) (rxn05433_c), EC 1.3.1.0
   NADH + H+ + 4-methyl-trans-hex-2-enoyl-ACP → NAD + 4-methyl-hexanoyl-ACP  (cytosol)
   Genes: 29397_._16_._peg_._755

126. 4-methyl-hexanoyl-ACP:malonyl-[acyl-carrier-protein] C-acyltransferase (decarboxylating) (rxn05363_c), EC 2.3.1.0
   Malonyl-acyl-carrierprotein- + 4-methyl-hexanoyl-ACP → CO2 + ACP + 6-methyl-3-oxo-octanoyl-ACP  (cytosol)
   Genes: 29397_._16_._peg_._761 and 29397_._16_._peg_._765

127. 6-methyl-3-oxo-octanoyl-ACP:NADP+ oxidoreductase (rxn05364_c), EC 1.1.1.0
   NADPH + H+ + 6-methyl-3-oxo-octanoyl-ACP → NADP + 6-methyl-3-hydroxy-octanoyl-ACP  (cytosol)

128. 6-methyl-3-hydroxy-octanoyl-ACP hydro-lyase (rxn05365_c), EC 4.2.1.0
   6-methyl-3-hydroxy-octanoyl-ACP → H2O + 6-methyl-trans-oct-2-enoyl-ACP  (cytosol)

129. 6-methyl-trans-oct-2-enoyl-ACP:NAD+ oxidoreductase (A-specific) (rxn05434_c), EC 1.3.1.0
   NADH + H+ + 6-methyl-trans-oct-2-enoyl-ACP → NAD + 6-methyl-octanoyl-ACP  (cytosol)
   Genes: 29397_._16_._peg_._755

130. 6-methyl-octanoyl-ACP:malonyl-[acyl-carrier-protein] C-acyltransferase (decarboxylating) (rxn05367_c), EC 2.3.1.0
   Malonyl-acyl-carrierprotein- + 6-methyl-octanoyl-ACP → CO2 + ACP + 8-methyl-3-oxo-decanoyl-ACP  (cytosol)
   Genes: 29397_._16_._peg_._761 and 29397_._16_._peg_._765

131. 8-methyl-3-oxo-decanoyl-ACP:NADP+ oxidoreductase (rxn05368_c), EC 1.1.1.0
   NADPH + H+ + 8-methyl-3-oxo-decanoyl-ACP → NADP + 8-methyl-3-hydroxy-decanoyl-ACP  (cytosol)